Gut microbiome atlas model msp_0083: Propanoate metabolism
Organism: Parabacteroides johnsonii (metagenomic species pangenome msp_0083)
9 reactions.
The model file names no subsystems; reactions are grouped by the subsystem or pathway that their identifiers have in BiGG, VMH, KEGG or MetaCyc, so a group may be only a fragment of its pathway.

- CoA + Propionyladenylate → AMP + Propionyl-CoA in the cytosol. Propinol adenylate:CoA ligase (AMP-forming) (EC 6.2.1.1, 6.2.1.17), no gene assigned.
- Phosphate + H+ + Propionyl-CoA ⇌ CoA + Propionyl phosphate in the cytosol. acetyl-CoA:phosphate acetyltransferase (EC 2.3.1.8), no gene assigned.
- ADP + Propionyl phosphate → ATP + H+ + Propionate in the cytosol. ATP:acetate phosphotransferase (EC 2.7.2.1, 2.7.2.15), no gene assigned.
- Propionyl-CoA + Electron-transferring flavoprotein ⇌ Acrylyl-CoA + Reduced electron-transferring flavoprotein in the cytosol. Propanoyl-CoA:(acceptor) 2,3-oxidoreductase (EC 1.3.99.3), no gene assigned.
- NADH + H+ + 2-Oxobutyrate → NAD + 2-Hydroxybutyrate in the cytosol. 2-Hydroxybutyrate:NAD+ oxidoreductase (EC 1.1.1.27), no gene assigned.
- Glycerone-phosphate → Phosphate + H+ + 2-Oxopropanal in the cytosol. Glycerone-phosphate phospho-lyase (EC 4.2.3.3), no gene assigned.
- NADPH + H+ + 2-Oxopropanal → NADP + Acetol in the cytosol. aldose reductase (methylglyoxal) (EC 1.1.1.-), no gene assigned.
- PPi + Propionyladenylate → ATP + H+ + Propionate in the cytosol. Propanoate:CoA ligase (AMP-forming) (EC 6.2.1.1, 6.2.1.17), no gene assigned.
- CoA + 2-Oxobutyrate → Formate + Propionyl-CoA in the cytosol. Acetyl-CoA:formate C-acetyltransferase (EC 2.3.1.54), no gene assigned.